Amino sugar and nucleotide sugar metabolism in Pseudomonas aeruginosa PAO1
Subsystem of genome-scale metabolic model for Pseudomonas aeruginosa PAO1 (medeirosfilho1/Integration-paeruginosa), a genome-scale metabolic model of Pseudomonas aeruginosa PAO1. It holds 5 reactions and 5 genes.

1. UDP-N-acetyl-D-glucosamine 2-epimerase (rxn00292), EC 3.2.1.183, 5.1.3.14
   H2O + UDP-N-acetylglucosamine <-> UDP + N-Acetyl-D-mannosamine  (cytosol)
   Genes: wbpI
   Note: PROTEIN_ASSOCIATION: WbpI
PROTEIN_CLASS: 5.1.3.4
SOURCE: Opt208964
DGR: -4.81
DGR_ERROR: 0.69
KEGG: R00414
METACYC: null
BIGG: UAG2EMA
IMO1056: null
KEGG_PATHWAY: Amino sugar and nucleotide sugar metabolism
METACYC_PATHWAY: null
MODELSEED_PATHWAY: Scenario:Sialic Acid Metabolism/N acetylneuraminate to CMP N acetylneuraminate;Scenario:Sialic Acid Metabolism/Fructose6P to UDP N acetylglucosamine;Scenario:Sialic Acid Metabolism/N acetylneuraminate to N acetylglucosamine6P;Scenario:Sialic Acid Metabolism/UDP N acetylglucosamine to N acetylneuraminate
REFERENCES: null

2. UDP-N-acetyl-D-glucosamine 4-epimerase (rxn00295), EC 5.1.3.2, 5.1.3.7
   UDP-N-acetylglucosamine -> UDP-N-acetyl-D-galactosamine  (cytosol)
   Genes: wbpM
   Note: PROTEIN_ASSOCIATION: WbpM
PROTEIN_CLASS: 5.1.3.7
SOURCE: iMO1056|Opt208964
DGR: 0
DGR_ERROR: 2
KEGG: R00418
METACYC: UDP-N-ACETYLGLUCOSAMINE-4-EPIMERASE-RXN.c
BIGG: UAG4E
IMO1056: UAG4E
KEGG_PATHWAY: Amino sugar and nucleotide sugar metabolism
METACYC_PATHWAY: Biosynthesis|Cell-Structure-Biosynthesis|PWY-5512|PWY-5514|Polyamine-Biosynthesis|UDP-Nac-Galactosamine-Biosynthesis
MODELSEED_PATHWAY: Scenario:KDO2-Lipid A biosynthesis/Arabinose5P and UDP N acetylglucosamine to KDO2 Lipid A;Scenario:KDO2-Lipid A biosynthesis/Ribulose5P to Arabinose5P
REFERENCES: null

3. N-Acetyl-D-glucosamine-6-phosphate amidohydrolase (rxn01484), EC 3.5.1.25
   H2O + N-Acetyl-D-glucosamine 6-phosphate <-> Acetate + D-Glucosamine phosphate  (cytosol)
   Genes: PA3758
   Note: PROTEIN_ASSOCIATION: PA3758
PROTEIN_CLASS: 3.5.1.25
SOURCE: iMO1056|Opt208964
DGR: -2
DGR_ERROR: 0.98
KEGG: R02059
METACYC: NAG6PDEACET-RXN.c.ecoexp.D-GLUCOSAMINE-6-P
BIGG: AGDC|AGDC_r
IMO1056: AGDC
KEGG_PATHWAY: Amino sugar and nucleotide sugar metabolism
METACYC_PATHWAY: AMINE-DEG|CARBOXYLATES-DEG|Carbohydrates-Degradation|Chitin-Degradation|Degradation|GLCMANNANAUT-PWY|GLUAMCAT-PWY|N-Acetylglucosamine-Degradation|P441-PWY|POLYSACCHARIDES-DEG|PWY-6517|PWY-6906|Polymer-Degradation|SECONDARY-METABOLITE-DEGRADATION|Sugar-Derivatives
MODELSEED_PATHWAY: Scenario:Chitin and N-acetylglucosamine uti

4. D-Glucosamine-6-phosphate ketol-isomerase(deaminating) (rxn00552), EC 3.5.99.6
   H2O + D-Glucosamine phosphate -> NH3 + D-fructose-6-phosphate  (cytosol)
   Genes: PA3759
   Note: PROTEIN_ASSOCIATION: PA3759
PROTEIN_CLASS: 3.5.99.6
SOURCE: Opt208964
DGR: 1.58
DGR_ERROR: 0.96
KEGG: R00765
METACYC: null
BIGG: null
IMO1056: null
KEGG_PATHWAY: Amino sugar and nucleotide sugar metabolism
METACYC_PATHWAY: null
MODELSEED_PATHWAY: Scenario:Chitin and N-acetylglucosamine utilization/N acetylglucosamine6P to Fructose6P;Scenario:Chitin and N-acetylglucosamine utilization/Chitobiose to N acetylglucosamine6P
REFERENCES: null

5. Hexosaminidase (rxn00016), EC 3.2.1.52
   H2O + Chitobiose -> 2 N-Acetyl-D-glucosamine  (cytosol)
   Genes: nagZ
   Note: PROTEIN_ASSOCIATION: PA3005
PROTEIN_CLASS: 3.2.1.52
SOURCE: Curation
DGR: -3.11
DGR_ERROR: 0.69
KEGG: R00022
METACYC: null
BIGG: HXAD
IMO1056: null
KEGG_PATHWAY: Amino sugar and nucleotide sugar metabolism
METACYC_PATHWAY: null
MODELSEED_PATHWAY: Scenario:Chitin and N-acetylglucosamine utilization/N acetylglucosamine6P to Fructose6P;Scenario:Chitin and N-acetylglucosamine utilization/Chitobiose to N acetylglucosamine6P
REFERENCES: null

Genes: wbpI, wbpM, PA3759, PA3758, nagZ